Cardiolipin Biosynthesis CL(15:0/a-17:0/18:0/18:2(9Z,11Z)) (SMP0663133)

Organism: Rattus norvegicus
Category: Metabolite Pathway / Metabolic
Propagated by homology from SMP0222621

Description:
Cardiolipin (CL) is an important component of the inner mitochondrial membrane where it constitutes about 20% of the total lipid composition. It is essential for the optimal function of numerous enzymes that are involved in mitochondrial energy metabolism (Wikipedia). Cardiolipin biosynthesis occurs mainly in the mitochondria, but there also exists an alternative synthesis route for CDP-diacylglycerol that takes place in the endoplasmic reticulum. This second route may supplement this pathway. All membrane-localized enzymes are coloured dark green in the image. First, dihydroxyacetone phosphate (or glycerone phosphate) from glycolysis is used by the cytosolic enzyme glycerol-3-phosphate dehydrogenase [NAD(+)] to synthesize sn-glycerol 3-phosphate. Second, the mitochondrial outer membrane enzyme glycerol-3-phosphate acyltransferase esterifies an acyl-group to the sn-1 position of sn-glycerol 3-phosphate to form 1-acyl-sn-glycerol 3-phosphate (lysophosphatidic acid or LPA). Third, the enzyme 1-acyl-sn-glycerol-3-phosphate acyltransferase converts LPA into phosphatidic acid (PA or 1,2-diacyl-sn-glycerol 3-phosphate) by esterifying an acyl-group to the sn-2 position of the glycerol backbone. PA is then transferred to the inner mitochondrial membrane to continue cardiolipin synthesis. Fourth, magnesium-dependent phosphatidate cytidylyltransferase catalyzes the conversion of PA into CDP-diacylglycerol. Fifth, CDP-diacylglycerol--glycerol-3-phosphate 3-phosphatidyltransferase synthesizes phosphatidylglycerophosphate (PGP). Sixth, phosphatidylglycerophosphatase and protein-tyrosine phosphatase dephosphorylates PGP to form phosphatidylglycerol (PG). Last, cardiolipin synthase catalyzes the synthesis of cardiolipin by transferring a phosphatidyl group from a second CDP-diacylglycerol to PG. It requires a divalent metal cation cofactor.

References:
PMID 15057822, PMID 22673903, PMID 15489334, PMID 15632090